Reactions with no subsystem in Staphylococcus aureus (strain MW2)
Subsystem of Path2Models BMID000000140984, a genome-scale metabolic model of Staphylococcus aureus (strain MW2). It holds 21 reactions and 41 genes.

1. succinate:acceptor oxidoreductase (MNXR56677_i), EC 1.3.99.1
   AH2 + fumarate(2-) ⇌ succinate(2-) + an oxidized electron acceptor  (intracellular)
   Genes: MW1030 or MW1031 or MW1032
   KEGG R00412

2. R02508 (MNXR15065_i), EC 2.5.1.48
   H(+) + succinate(2-) + cystathionine ⇌ L-cysteine zwitterion + O-succinyl-L-homoserinate(1-)  (intracellular)
   Genes: MW0335 or MW0415
   KEGG R02508

3. O3-acetyl-L-serine:thiosulfate 2-amino-2-carboxyethyltransferase (reducing, L-cysteine-forming) (MNXR15807_i), EC 2.5.1.47, 2.5.1.49, 4.2.99.8
   H(+) + thioredoxin + trioxidosulfanidosulfate(1-) + O-acetyl-L-serine zwitterion ⇌ thioredoxin disulfide + acetate + L-cysteine zwitterion + HSO(3)(-)  (intracellular)
   Genes: MW0089 or MW0414 or MW0468
   KEGG R04859

4. citrate oxaloacetate-lyase (forming acetate from the pro-S carboxymethyl group of citrate) (MNXR1171_i), EC 4.1.3.6
   citrate ⇌ acetate + oxaloacetate  (intracellular)
   Genes: MW1639
   KEGG R00362

5. 2-Propyn-1-al:NAD+ oxidoreductase (MNXR15207_i), EC 1.2.1.3
   H2O + prop-2-ynal + NAD(+) ⇌ 2 H(+) + NADH(2-) + propynoate  (intracellular)
   Genes: MW0142 or MW1861 or MW2046
   KEGG R02940

6. pyruvate:NAD+ 2-oxidoreductase (CoA-acetylating) (MNXR4132_i), EC 1.2.1.-, 1.2.1.51, 1.2.4.1, 1.8.1.4, 2.3.1.12
   CoA + pyruvate + NAD(+) ⇌ NADH(2-) + CO(2) + acetyl-CoA(4-)  (intracellular)
   Genes: MW0201 or MW0976 or MW0977 or MW0978 or MW0979 or MW1471
   KEGG R00209

7. Acetyl-CoA:carbon-dioxide ligase (ADP-forming) (MNXR48676_i), EC 6.4.1.2
   acetyl-CoA(4-) + Carboxybiotin-carboxyl-carrier protein ⇌ malonyl-CoA(5-) + Holo-[carboxylase]  (intracellular)
   Genes: MW1479 or MW1480 or MW1556 or MW1557 or MW1643 or MW1644
   KEGG R04386

8. biotin-carboxyl-carrier-protein:carbon-dioxide ligase (ADP-forming) (MNXR48675_i), EC 6.3.4.14
   ATP + bicarbonate + Holo-[carboxylase] ⇌ Carboxybiotin-carboxyl-carrier protein + ADP + phosphate  (intracellular)
   Genes: MW1479 or MW1556 or MW1480 or MW1557 or MW1643 or MW1644
   KEGG R04385

9. 3-methyl-2-oxobutanoate:[dihydrolipoyllysine-residue (2-methylpropanoyl)transferase] lipoyllysine 2-oxidoreductase (decarboxylating, acceptor-2-methylpropanoylating) (MNXR48459_i), EC 1.2.4.4
   H(+) + 3-methyl-2-oxobutanoate + Enzyme N6-(lipoyl)lysine ⇌ CO(2) + [Dihydrolipoyllysine-residue (2-methylpropanoyl)transferase] S-(2-methylpropanoyl)dihydrolipoyllysine  (intracellular)
   Genes: MW1469 or MW1470
   KEGG R01701

10. (S)-3-Methyl-2-oxopentanoate:[dihydrolipoyllysine-residue (2-methylpropanoyl)transferase] lipoyllysine 2-oxidoreductase (decarboxylating, acceptor-2-methylpropanoylating) (MNXR48658_i), EC 1.2.4.4
   H(+) + (S)-3-methyl-2-oxovalerate + Enzyme N6-(lipoyl)lysine ⇌ CO(2) + [Dihydrolipoyllysine-residue (2-methylpropanoyl)transferase] S-(2-methylbutanoyl)dihydrolipoyllysine  (intracellular)
   Genes: MW1469 or MW1470
   KEGG R04225

11. 4-methyl-2-oxopentanoate:[dihydrolipoyllysine-residue (2-methylpropanoyl)transferase] lipoyllysine 2-oxidoreductase (decarboxylating, acceptor-2-methylpropanoylating) (MNXR48460_i), EC 1.2.4.4
   H(+) + 4-methyl-2-oxopentanoate + Enzyme N6-(lipoyl)lysine ⇌ CO(2) + [Dihydrolipoyllysine-residue (2-methylpropanoyl)transferase] S-(3-methylbutanoyl)dihydrolipoyllysine  (intracellular)
   Genes: MW1469 or MW1470
   KEGG R01702

12. 2-Oxoglutarate dehydrogenase complex (MNXR595_i), EC 1.2.1.52, 1.2.4.2, 1.8.1.4, 2.3.1.61
   CoA + 2-oxoglutarate + NAD(+) ⇌ NADH(2-) + CO(2) + succinyl-CoA(5-)  (intracellular)
   Genes: MW0979 or MW1172 or MW1173 or MW1302 or MW1303 or MW1471
   KEGG R08549

13. 2-oxoglutarate:[dihydrolipoyllysine-residue succinyltransferase]-lipoyllysine 2-oxidoreductase (decarboxylating, acceptor-succinylating) (MNXR48458_i), EC 1.2.4.2
   2 H(+) + 2-oxoglutarate + Enzyme N6-(lipoyl)lysine ⇌ CO(2) + [Dihydrolipoyllysine-residue succinyltransferase] S-succinyldihydrolipoyllysine  (intracellular)
   Genes: MW0979 or MW1172 or MW1173 or MW1302 or MW1303 or MW1471
   KEGG R01700

14. R09094 (MNXR55423_i)
   H(+) + formate ⇌ CO(2) + H2  (intracellular)
   Genes: MW0151 or MW2229
   KEGG R09094

15. RXN-13158.c (MNXR5662_i), EC 1.1.1.85
   NAD(+) + (2R,3S)-3-isopropylmalate(2-) ⇌ NADH(2-) + CO(2) + 4-methyl-2-oxopentanoate  (intracellular)
   Genes: MW1982
   KEGG R10052

16. methanol:hydrogen-peroxide oxidoreductase (MNXR4427_i), EC 1.11.1.21, 1.11.1.6, 1.11.1.7
   2 H2O + formaldehyde ⇌ methanol + hydrogen peroxide  (intracellular)
   Genes: MW1221
   KEGG R00602

17. Cystathionine L-homocysteine-lyase (deaminating) (MNXR14767_i), EC 4.4.1.8
   H2O + cystathionine ⇌ homocysteine zwitterion + NH4(+) + pyruvate  (intracellular)
   Genes: MW0334
   KEGG R01285

18. 2-Acetolactate pyruvate-lyase (carboxylating) (MNXR56370_i), EC 2.2.1.6
   pyruvate + 2-Hydroxyethyl-ThPP ⇌ H(+) + 2-acetyllactate + Thiamine diphosphate  (intracellular)
   Genes: MW1978 or MW1979 or MW2132
   KEGG R03050, R04672

19. citrate hydroxymutase (MNXR30608_i), EC 4.2.1.3
   isocitrate(3-) ⇌ citrate  (intracellular)
   Genes: MW1237
   KEGG R01324

20. 3-isopropylmalate dehydratase (MNXR6217_i), EC 4.2.1.33
   (2S)-2-isopropylmalate(2-) ⇌ (2R,3S)-3-isopropylmalate(2-)  (intracellular)
   Genes: MW1983 or MW1984
   KEGG R10170

21. BIOMASS_REACTION
   glycine + L-tyrosine zwitterion + L-aspartate(1-) + L-lysinium(1+) + L-threonine zwitterion + L-isoleucine zwitterion + L-leucine zwitterion + L-valine zwitterion + L-argininium(1+) + L-asparagine zwitterion + glutamate(1-) + L-glutamine zwitterion + L-proline + L-histidine zwitterion + L-alanine zwitterion + L-serine + L-cysteine zwitterion + L-methionine zwitterion + L-phenylalanine + L-tryptophan zwitterion + AMP + GMP(3-) + CMP + UMP(2-) + dAMP + dGMP(2-) + dCMP(2-) + dTMP + glycogen + ATP → ADP + phosphate + biomass  (biomass)

Genes: MW1030, MW1031, MW1032, MW1479, MW1556, MW1480, MW1557, MW1643, MW1644, MW0089, MW0414, MW0468, MW0142, MW1861, MW2046, MW1978, MW1979, MW2132, MW1221, MW0335, MW0415, MW0334, MW1469, MW1470, MW1237, MW0201, MW0976, MW0977, MW0978, MW0979, MW1471, MW1172, MW1173, MW1302, MW1303, MW1639, MW0151, MW2229, MW1982, MW1983, MW1984